AGORA2 Staphylococcus aureus HI049C: Phenylalanine metabolism
Organism: Staphylococcus aureus HI049C
11 reactions and 11 genes.

1. 3-deoxy-D-arabino-heptulosonate 7-phosphate synthetase (DDPA), EC 4.1.2.15
   D-Erythrose 4-phosphate + H2O + Phosphoenolpyruvate -> 2-Dehydro-3-deoxy-D-arabino-heptonate 7-phosphate + phosphate  (cytosol)
   Genes: SW5_RS12600 and unknown genes
   MetaNetX MNXR1486

2. 3-dehydroquinate synthase (DHQS), EC 4.2.3.4
   2-Dehydro-3-deoxy-D-arabino-heptonate 7-phosphate -> 3-Dehydroquinate + phosphate  (cytosol)
   Genes: SW5_RS11015
   MetaNetX MNXR1594

3. 3-dehydroquinate dehydratase, irreversible (DHQTi), EC 4.2.1.10
   3-Dehydroquinate -> 3-Dehydroshikimate + H2O  (cytosol)
   Genes: SW5_RS08110
   MetaNetX MNXR55233

4. shikimate dehydrogenase (SHK3Dr), EC 1.1.1.25
   3-Dehydroshikimate + H+ + NADPH <-> NADP+ + Shikimate  (cytosol)
   Genes: SW5_RS11955
   MetaNetX MNXR55917

5. shikimate kinase (SHKK), EC 2.7.1.71
   ATP + Shikimate -> ADP + H+ + Shikimate 5-phosphate  (cytosol)
   Genes: 1157000.3.1532_1.peg
   MetaNetX MNXR4842

6. 3-phosphoshikimate 1-carboxyvinyltransferase (PSCVT), EC 2.5.1.19
   Phosphoenolpyruvate + Shikimate 5-phosphate <-> 5-O-(1-Carboxyvinyl)-3-phosphoshikimate + phosphate  (cytosol)
   Genes: 1157000.3.1392_6.peg
   MetaNetX MNXR4464

7. chorismate synthase (CHORS), EC 4.2.3.5
   5-O-(1-Carboxyvinyl)-3-phosphoshikimate -> chorismate + phosphate  (cytosol)
   Genes: 1157000.3.1394_9.peg
   MetaNetX MNXR1160

8. chorismate mutase (CHORM), EC 5.4.99.5
   chorismate -> Prephenate  (cytosol)
   Genes: 1157000.3.1721_10.peg
   MetaNetX MNXR1159

9. L-arogenate:2-oxoglutarate aminotransferase (LARGNAT), EC 2.6.1.57
   L-Arogenate + Oxaloacetate <-> L-aspartate + Prephenate  (cytosol)
   Genes: 1157000.3.1922_21.peg or 1157000.3.721_17.peg
   MetaNetX MNXR8691

10. prephenate dehydratase (PPNDH), EC 4.2.1.51
   H+ + Prephenate -> CO2 + H2O + keto-phenylpyruvate  (cytosol)
   Genes: 1157000.3.1901_13.peg
   MetaNetX MNXR4404

11. Phenylalanine Transaminase (PHETA1), EC 2.6.1.1, 2.6.1.42, 2.6.1.5, 2.6.1.57, 2.6.1.58, 2.6.1.9
   2-Oxoglutarate + L-phenylalanine <-> L-glutamate + keto-phenylpyruvate  (cytosol)
   Genes: 1157000.3.1922_21.peg or 1157000.3.721_17.peg
   Rhea 25155; KEGG R00694; MetaNetX MNXR102631

Genes: 1157000.3.1721_10.peg, 1157000.3.1394_9.peg, SW5_RS12600, SW5_RS11015, SW5_RS08110, 1157000.3.1922_21.peg, 1157000.3.721_17.peg, 1157000.3.1901_13.peg, 1157000.3.1392_6.peg, SW5_RS11955, 1157000.3.1532_1.peg